Path2Models BMID000000141040: Fatty acid biosynthesis
Organism: Salinibacter ruber (strain DSM 13855 / M31)
36 reactions and 17 genes.
The model assigns no subsystems; reactions are grouped by the KEGG pathway of their KEGG reaction, so a group may be only a fragment of its pathway. Arrows are two-way because the pipeline did not curate directions.

1. R07765, EC 1.3.1.93
   H(+) + NADH(2-) + (2E)-Octadecenoyl-[acp] <-> Octadecanoyl-[acyl-carrier protein] + NAD(+)  (intracellular)
   Genes: SRU_0532

2. Hexadecanoyl-[acyl-carrier protein]:malonyl-CoA C-acyltransferase(decarboxylating, oxoacyl- and enoyl-reducing), EC 1.3.1.9, 2.3.1.86
   H(+) + NADH(2-) + trans-Hexadec-2-enoyl-[acp] <-> NAD(+) + palmitoyl-[acyl-carrier protein]  (intracellular)
   Genes: SRU_0532

3. R07762, EC 2.3.1.179, 2.3.1.199, 2.3.1.41
   CO(2) + 3-Oxostearoyl-[acp] + holo-[acyl-carrier protein] <-> carboxyacetyl-[acyl-carrier protein] + palmitoyl-[acyl-carrier protein]  (intracellular)
   Genes: SRU_2739 or SRU_2753

4. Hexadecanoyl-[acyl-carrier protein:malonyl-CoA C-acyltransferase(decarboxylating, oxoacyl- and enoyl-reducing and thioester-hydrolysing), EC 1.3.1.10, 2.3.1.85
   H(+) + trans-Hexadec-2-enoyl-[acp] + NADPH <-> NADP(+) + palmitoyl-[acyl-carrier protein]  (intracellular)
   Genes: SRU_0532

5. R07763, EC 1.1.1.100
   H(+) + 3-Oxostearoyl-[acp] + NADPH <-> 3-Hydroxyoctadecanoyl-[acp] + NADP(+)  (intracellular)
   Genes: SRU_0045 or SRU_0736 or SRU_1153

6. (3R)-3-Hydroxypalmitoyl-[acyl-carrier-protein]:NADP+ oxidoreductase, EC 1.1.1.100, 2.3.1.85, 2.3.1.86
   H(+) + 3-oxopalmitoyl-[acyl-carrier protein] + NADPH <-> (3R)-3-Hydroxypalmitoyl-[acyl-carrier protein] + NADP(+)  (intracellular)
   Genes: SRU_0045 or SRU_0736 or SRU_1153

7. (3R)-3-Hydroxytetradecanoyl-[acyl-carrier-protein]:NADP+ oxidoreductase, EC 1.1.1.100, 2.3.1.85, 2.3.1.86
   H(+) + 3-Oxotetradecanoyl-[acp] + NADPH <-> (3R)-3-Hydroxytetradecanoyl-[acyl-carrier protein] + NADP(+)  (intracellular)
   Genes: SRU_0045 or SRU_0736 or SRU_1153

8. (3R)-3-Hydroxydodecanoyl-[acyl-carrier-protein]:NADP+ oxidoreductase, EC 1.1.1.100, 2.3.1.85, 2.3.1.86
   H(+) + 3-Oxododecanoyl-[acp] + NADPH <-> (R)-3-Hydroxydodecanoyl-[acp] + NADP(+)  (intracellular)
   Genes: SRU_0045 or SRU_0736 or SRU_1153

9. (3R)-3-Hydroxydecanoyl-[acyl-carrier-protein]:NADP+ oxidoreductase, EC 1.1.1.100, 2.3.1.85, 2.3.1.86
   H(+) + 3-Oxodecanoyl-[acp] + NADPH <-> (3R)-3-Hydroxydecanoyl-[acyl-carrier protein] + NADP(+)  (intracellular)
   Genes: SRU_0045 or SRU_0736 or SRU_1153

10. (3R)-3-Hydroxyoctanoyl-[acyl-carrier-protein]:NADP+ oxidoreductase, EC 1.1.1.100, 2.3.1.85, 2.3.1.86
   H(+) + 3-Oxooctanoyl-[acp] + NADPH <-> (3R)-3-Hydroxyoctanoyl-[acyl-carrier protein] + NADP(+)  (intracellular)
   Genes: SRU_0045 or SRU_0736 or SRU_1153

11. (3R)-3-Hydroxyhexanoyl-[acyl-carrier-protein]:NADP+ oxidoreductase, EC 1.1.1.100, 2.3.1.85, 2.3.1.86
   H(+) + 3-Oxohexanoyl-[acp] + NADPH <-> (R)-3-Hydroxyhexanoyl-[acp] + NADP(+)  (intracellular)
   Genes: SRU_0045 or SRU_0736 or SRU_1153

12. (3R)-3-Hydroxybutanoyl-[acyl-carrier protein]:NADP+ oxidoreductase, EC 1.1.1.100, 2.3.1.85, 2.3.1.86
   H(+) + acetoacetyl-[acyl-carrier protein] + NADPH <-> NADP(+) + (3R)-3-Hydroxybutanoyl-[acyl-carrier protein]  (intracellular)
   Genes: SRU_0045 or SRU_0736 or SRU_1153

13. Tetradecanoyl-[acyl-carrier protein]:malonyl-CoA C-acyltransferase(decarboxylating, oxoacyl- and enoyl-reducing and thioester-hydrolysing), EC 1.3.1.10, 2.3.1.85
   H(+) + trans-Tetradec-2-enoyl-[acp] + NADPH <-> NADP(+) + myristoyl-[acyl-carrier protein]  (intracellular)
   Genes: SRU_0532

14. Tetradecanoyl-[acyl-carrier protein]:malonyl-[acyl-carrier-protein] C-acyltransferase (decarboxylating), EC 2.3.1.179, 2.3.1.180, 2.3.1.41, 2.3.1.85, 2.3.1.86
   CO(2) + 3-oxopalmitoyl-[acyl-carrier protein] + holo-[acyl-carrier protein] <-> carboxyacetyl-[acyl-carrier protein] + myristoyl-[acyl-carrier protein]  (intracellular)
   Genes: SRU_2739 or SRU_2753

15. Acyl-[acyl-carrier-protein]:malonyl-[acyl-carrier-protein] C-acyltransferase (decarboxylating), EC 2.3.1.179, 2.3.1.180, 2.3.1.41, 2.3.1.85, 2.3.1.86
   acetyl-[acyl-carrier protein] + carboxyacetyl-[acyl-carrier protein] <-> acetoacetyl-[acyl-carrier protein] + CO(2) + holo-[acyl-carrier protein]  (intracellular)
   Genes: SRU_0042 or SRU_2739 or SRU_2753

16. acetyl-CoA:[acyl-carrier-protein] S-acetyltransferase, EC 2.3.1.179, 2.3.1.180, 2.3.1.38, 2.3.1.41, 2.3.1.85, 2.3.1.86
   CoA + acetyl-[acyl-carrier protein] <-> acetyl-CoA(4-) + holo-[acyl-carrier protein]  (intracellular)
   Genes: SRU_0042

17. dodecanoyl-[acyl-carrier-protein]:malonyl-[acyl-carrier-protein] C-acyltransferase (decarboxylating), EC 2.3.1.179, 2.3.1.180, 2.3.1.41, 2.3.1.85, 2.3.1.86
   CO(2) + 3-Oxotetradecanoyl-[acp] + holo-[acyl-carrier protein] <-> carboxyacetyl-[acyl-carrier protein] + a dodecanoyl-[acp]  (intracellular)
   Genes: SRU_2739 or SRU_2753

18. Dodecanoyl-[acyl-carrier protein]:malonyl-CoA C-acyltransferase(decarboxylating, oxoacyl- and enoyl-reducing), EC 1.3.1.9, 2.3.1.86
   H(+) + NADH(2-) + trans-Dodec-2-enoyl-[acp] <-> a dodecanoyl-[acp] + NAD(+)  (intracellular)
   Genes: SRU_0532

19. Dodecanoyl-[acyl-carrier protein]: malonyl-CoA C-acyltransferase(decarboxylating, oxoacyl- and enoyl-reducing and thioester-hydrolysing), EC 1.3.1.10, 2.3.1.85
   H(+) + trans-Dodec-2-enoyl-[acp] + NADPH <-> NADP(+) + a dodecanoyl-[acp]  (intracellular)
   Genes: SRU_0532

20. Dodecanoyl-[acyl-carrier-protein] hydrolase, EC 3.1.2.14, 3.1.2.21
   H2O + a dodecanoyl-[acp] <-> H(+) + laurate + holo-[acyl-carrier protein]  (intracellular)

21. Decanoyl-[acyl-carrier protein]:malonyl-[acyl-carrier-protein] C-acyltransferase (decarboxylating), EC 2.3.1.179, 2.3.1.180, 2.3.1.41, 2.3.1.85, 2.3.1.86
   CO(2) + 3-Oxododecanoyl-[acp] + holo-[acyl-carrier protein] <-> decanoyl-[acyl-carrier protein] + carboxyacetyl-[acyl-carrier protein]  (intracellular)
   Genes: SRU_2739 or SRU_2753

22. Decanoyl-[acyl-carrier protein]:malonyl-CoA C-acyltransferase(decarboxylating, oxoacyl- and enoyl-reducing), EC 1.3.1.9, 2.3.1.86
   H(+) + NADH(2-) + trans-Dec-2-enoyl-[acp] <-> decanoyl-[acyl-carrier protein] + NAD(+)  (intracellular)
   Genes: SRU_0532

23. Decanoyl-[acyl-carrier protein]:malonyl-CoA C-acyltransferase(decarboxylating, oxoacyl- and enoyl-reducing and thioester-hydrolysing), EC 1.3.1.10, 2.3.1.85
   H(+) + trans-Dec-2-enoyl-[acp] + NADPH <-> decanoyl-[acyl-carrier protein] + NADP(+)  (intracellular)
   Genes: SRU_0532

24. Octanoyl-[acyl-carrier protein]:malonyl-CoA C-acyltransferase(decarboxylating, oxoacyl- and enoyl-reducing and thioester-hydrolysing), EC 1.3.1.10, 2.3.1.85
   H(+) + trans-Oct-2-enoyl-[acp] + NADPH <-> NADP(+) + octanoyl-[acyl-carrier protein]  (intracellular)
   Genes: SRU_0532

25. Hexanoyl-[acyl-carrier protein]:oxoacyl- and enoyl-reducing and thioester-hydrolysing), EC 1.3.1.10, 2.3.1.85
   H(+) + trans-Hex-2-enoyl-[acp] + NADPH <-> Hexanoyl-[acp] + NADP(+)  (intracellular)
   Genes: SRU_0532

26. hexanoyl-[acyl-carrier protein]:malonyl-[acyl-carrier-protein] C-acyltransferase (decarboxylating), EC 2.3.1.179, 2.3.1.180, 2.3.1.41, 2.3.1.85, 2.3.1.86
   CO(2) + 3-Oxooctanoyl-[acp] + holo-[acyl-carrier protein] <-> carboxyacetyl-[acyl-carrier protein] + Hexanoyl-[acp]  (intracellular)
   Genes: SRU_2739 or SRU_2753

27. Hexanoyl-[acyl-carrier protein]:malonyl-CoA C-acyltransferase(decarboxylating, oxoacyl- and enoyl-reducing), EC 1.3.1.9, 2.3.1.86
   H(+) + NADH(2-) + trans-Hex-2-enoyl-[acp] <-> Hexanoyl-[acp] + NAD(+)  (intracellular)
   Genes: SRU_0532

28. Tetradecanoyl-[acyl-carrier protein]:malonyl-CoA C-acyltransferase(decarboxylating, oxoacyl- and enoyl-reducing), EC 1.3.1.9, 2.3.1.86
   H(+) + NADH(2-) + trans-Tetradec-2-enoyl-[acp] <-> myristoyl-[acyl-carrier protein] + NAD(+)  (intracellular)
   Genes: SRU_0532

29. Octanoyl-[acyl-carrier protein]:malonyl-CoA C-acyltransferase(decarboxylating, oxoacyl- and enoyl-reducing), EC 1.3.1.9, 2.3.1.86
   H(+) + NADH(2-) + trans-Oct-2-enoyl-[acp] <-> NAD(+) + octanoyl-[acyl-carrier protein]  (intracellular)
   Genes: SRU_0532

30. Butyryl-[acyl-carrier protein]:malonyl-CoA C-acyltransferase(decarboxylating, oxoacyl- and enoyl-reducing), EC 1.3.1.9, 2.3.1.86
   H(+) + NADH(2-) + But-2-enoyl-[acyl-carrier protein] <-> Butyryl-[acp] + NAD(+)  (intracellular)
   Genes: SRU_0532

31. butyryl-[acyl-carrier protein]:malonyl-[acyl-carrier-protein] C-acyltransferase (decarboxylating), EC 2.3.1.179, 2.3.1.180, 2.3.1.41, 2.3.1.85, 2.3.1.86
   CO(2) + 3-Oxohexanoyl-[acp] + holo-[acyl-carrier protein] <-> carboxyacetyl-[acyl-carrier protein] + Butyryl-[acp]  (intracellular)
   Genes: SRU_2739 or SRU_2753

32. Butyryl-[acyl-carrier protein]:malonyl-CoA C-acyltransferase(decarboxylating, oxoacyl- and enoyl-reducing and thioester-hydrolysing), EC 1.3.1.10
   H(+) + But-2-enoyl-[acyl-carrier protein] + NADPH <-> Butyryl-[acp] + NADP(+)  (intracellular)
   Genes: SRU_0532

33. Octanoyl-[acyl-carrier protein]:malonyl-[acyl-carrier-protein] C-acyltransferase (decarboxylating), EC 2.3.1.179, 2.3.1.180, 2.3.1.41, 2.3.1.85, 2.3.1.86
   CO(2) + 3-Oxodecanoyl-[acp] + holo-[acyl-carrier protein] <-> carboxyacetyl-[acyl-carrier protein] + octanoyl-[acyl-carrier protein]  (intracellular)
   Genes: SRU_2739 or SRU_2753

34. Malonyl-CoA:[acyl-carrier-protein] S-malonyltransferase, EC 2.3.1.0, 2.3.1.39, 2.3.1.85, 2.3.1.86
   CoA + carboxyacetyl-[acyl-carrier protein] <-> malonyl-CoA(5-) + holo-[acyl-carrier protein]  (intracellular)
   Genes: SRU_0043

35. Acetyl-CoA:carbon-dioxide ligase (ADP-forming), EC 6.4.1.2
   H(+) + malonyl-CoA(5-) + ADP + phosphate <-> acetyl-CoA(4-) + ATP + bicarbonate  (intracellular)
   Genes: SRU_0936 or SRU_0937 or SRU_1155 or SRU_2348

36. Palmitate:CoA ligase (AMP-forming), EC 6.2.1.12, 6.2.1.3
   diphosphate(3-) + AMP + palmitoyl-CoA <-> palmitate + CoA + ATP  (intracellular)
   Genes: SRU_1209 or SRU_2380 or MetaCyc_GCIK_2327_MONOMER or MetaCyc_GCIK_2328_MONOMER or MetaCyc_GCIK_2577_MONOMER